Heme synthesis in Myroides odoratimimus CCUG 3837
Subsystem of AGORA2 Myroides odoratimimus CCUG 3837, a genome-scale metabolic model of Myroides odoratimimus CCUG 3837, version 2.01. It holds 8 reactions and 7 genes.
Reactions are grouped by the subsystem they have in other AGORA2 strains.

- Fe2+ + Protoporphyrin -> 2 H+ + Protoheme in the cytoplasm. Ferrochelatase, Cytosol, encoded by HMPREF9711_RS14805. MetaNetX MNXR70157.
- Farnesyl diphosphate + H2O + Protoheme -> Heme O + Diphosphate in the cytoplasm. Heme O synthase (EC 2.5.1.-), encoded by HMPREF9711_RS11090. MetaNetX MNXR83103.
- L-Glutamate 1-semialdehyde <-> 5-Amino-4-oxopentanoate in the cytoplasm. glutamate-1-semialdehyde aminotransferase (EC 5.4.3.8), encoded by HMPREF9711_RS16125. MetaNetX MNXR2422.
- 2 5-Amino-4-oxopentanoate -> 2 H2O + H+ + Porphobilinogen in the cytoplasm. Porphobilinogen Synthase (EC 4.2.1.24), encoded by HMPREF9711_RS14845. Rhea 24067; KEGG R00036; MetaNetX MNXR103095.
- H2O + 4 Porphobilinogen -> Hydroxymethylbilane + 4 Ammonium in the cytoplasm. Hydroxymethylbilane Synthase (EC 2.5.1.61, 4.3.1.8), encoded by HMPREF9711_RS14820. Rhea 13188; KEGG R00084; MetaNetX MNXR100658.
- 4 H+ + Uroporphyrinogen III -> 4 CO2 + Coproporphyrinogen III in the cytoplasm. Uroporphyrinogen Decarboxylase (Uroporphyrinogen Iii) (EC 4.1.1.37), encoded by HMPREF9711_RS14830. KEGG R03197; MetaNetX MNXR105140.
- Coproporphyrinogen III + 2 H+ + O2 -> 2 CO2 + 2 H2O + Protoporphyrinogen IX in the cytoplasm. Coproporphyrinogen Oxidase (O2 Required) (EC 1.3.3.3), encoded by HMPREF9711_RS14840. Rhea 18260; KEGG R03220; MetaNetX MNXR96880.
- UroporphyrinogenI + 4 H+ -> 4 CO2 + Coproporphyrinogen I in the cytoplasm. uroporphyrinogen decarboxylase (uroporphyrinogen I) (EC 4.1.1.37), encoded by HMPREF9711_RS14830. MetaNetX MNXR5289.

Genes: HMPREF9711_RS14840, HMPREF9711_RS14805, HMPREF9711_RS16125, HMPREF9711_RS11090, HMPREF9711_RS14820, HMPREF9711_RS14845, HMPREF9711_RS14830